p-cymene degradation to p-cumate in an organism or community that the file does not name
Subsystem of Caccovivens_sp944383685_corn_gapFilled_adapted (ParkinsonLab/Chicken_microbiome), a genome-scale metabolic model of an organism or community that the file does not name. It holds 5 reactions and 2 genes.

reaction | equation | compartment | EC | gene rule | PMID
Benzaldehyde:NAD+ oxidoreductase | H2O + NAD + Benzaldehyde <-> 2 H+ + NADH + Benzoate | cytosol | 1.2.1.28 | k141_49_1966_542 | -
Gentisate aldehyde:NAD+ oxidoreductase | H2O + NAD + Gentisate aldehyde <-> 2 H+ + NADH + Gentisate | cytosol | 1.2.1.29 | k141_49_1966_542 | -
4-Hydroxyphenylacetaldehyde:NAD+ oxidoreductase | H2O + NAD + 4-Hydroxyphenylacetaldehyde <-> 2 H+ + NADH + 4-Hydroxyphenylacetate | cytosol | 1.2.1.5 | k141_49_1966_542 | -
3,4-Dihydroxyphenylacetaldehyde:NAD+ oxidoreductase | H2O + NAD + Protocatechuatealdehyde <-> 2 H+ + NADH + Homoprotocatechuate | cytosol | 1.2.1.3, 1.1.1.70 | k141_106_7109_8404 or k141_49_1966_542 | -
p-cumic aldehyde:NAD+ oxidoreductase | H2O + NAD + Cuminaldehyde <-> 2 H+ + NADH + p-Cumate | cytosol | 1.2.1.29 | k141_49_1966_542 | -